Anthocyanin biosynthesis in Lactobacillus sp. UMNPBX6
Subsystem of Lactobacillus sp. UMNPBX6 (Tjmoutinho/Lactobacillus), a genome-scale metabolic model of Lactobacillus sp. UMNPBX6. It holds 6 reactions and 1 gene.
The model file names no subsystems; reactions are grouped by the subsystem or pathway that their identifiers have in BiGG, VMH, KEGG or MetaCyc, so a group may be only a fragment of its pathway.

1. hydroxycinnamoyl-CoA:anthocyanidin 3,5-diglucoside 5-O-glucoside-6'''-O-hydroxycinnamoyltransferase (rxn07670_c), EC 2.3.1.153
   4-Coumaroyl-CoA + Pelargonin ⇌ CoA + Pelargonidin 3-O-beta-D-glucoside 5-O-(6-coumaroyl-beta-D-glucoside)  (cytosol)
   Genes: 2042041_._3_._peg_._622

2. hydroxycinnamoyl-CoA:anthocyanidin 3,5-diglucoside 5-O-glucoside-6'''-O-hydroxycinnamoyltransferase (rxn07721_c), EC 2.3.1.153
   Caffeoyl-CoA + Cyanin ⇌ CoA + Cyanidin 3-glucoside 5-caffeoylglucoside  (cytosol)
   Genes: 2042041_._3_._peg_._622

3. hydroxycinnamoyl-CoA:anthocyanidin 3,5-diglucoside 5-O-glucoside-6'''-O-hydroxycinnamoyltransferase (rxn07734_c), EC 2.3.1.153
   Caffeoyl-CoA + Delphin ⇌ CoA + Delphinidin 3-glucoside 5-caffoyl-glucoside  (cytosol)
   Genes: 2042041_._3_._peg_._622

4. hydroxycinnamoyl-CoA:anthocyanidin 3,5-diglucoside 5-O-glucoside-6'''-O-hydroxycinnamoyltransferase (rxn07673_c), EC 2.3.1.153
   4-Coumaroyl-CoA + Delphin ⇌ CoA + Delphinidin 3-O-beta-D-glucoside 5-O-(6-coumaroyl-beta-D-glucoside)  (cytosol)
   Genes: 2042041_._3_._peg_._622

5. hydroxycinnamoyl-CoA:anthocyanidin 3,5-diglucoside 5-O-glucoside-6'''-O-hydroxycinnamoyltransferase (rxn07720_c), EC 2.3.1.153
   Caffeoyl-CoA + Pelargonin ⇌ CoA + Pelargonidin 3-glucoside 5-caffeoylglucoside  (cytosol)
   Genes: 2042041_._3_._peg_._622

6. hydroxycinnamoyl-CoA:anthocyanidin 3,5-diglucoside 5-O-glucoside-6'''-O-hydroxycinnamoyltransferase (rxn07672_c), EC 2.3.1.153
   4-Coumaroyl-CoA + Cyanin ⇌ CoA + Cyanidin 3-O-beta-D-glucoside 5-O-(6-coumaroyl-beta-D-glucoside)  (cytosol)
   Genes: 2042041_._3_._peg_._622